Alanine, aspartate and glutamate metabolism in Fusobacterium nucleatum subsp. nucleatum ATCC 25586
Subsystem of KBase model GCF_000007325.1, a genome-scale metabolic model of Fusobacterium nucleatum subsp. nucleatum ATCC 25586. It holds 12 reactions and 10 genes.
The model file names no subsystems; reactions are grouped by the subsystem or pathway that their identifiers have in BiGG, VMH, KEGG or MetaCyc, so a group may be only a fragment of its pathway.

1. L-Aspartic acid:oxygen oxidoreductase (deaminating), EC 1.4.3.16, 1.4.3.2
   H2O + O2 + L-Aspartate => NH3 + H2O2 + Oxaloacetate  (cytosol)
   Genes: FN0009

2. L-Aspartate:2-oxoglutarate aminotransferase, EC 2.6.1.1
   2-Oxoglutarate + L-Aspartate <=> L-Glutamate + Oxaloacetate  (cytosol)
   Genes: FN0605 and FN1152 and FN1416 and FN1418 and FN0334

3. L-glutamine:D-fructose-6-phosphate isomerase (deaminating), EC 2.6.1.16
   L-Glutamine + D-fructose-6-phosphate <=> L-Glutamate + D-Glucosamine phosphate  (cytosol)
   Genes: FN0452

4. L-Glutamate:NAD+ oxidoreductase (deaminating), EC 1.4.1.2, 1.4.1.3, 1.4.1.4
   H2O + NAD + L-Glutamate <=> NADH + NH3 + 2-Oxoglutarate + H+  (cytosol)
   Genes: FN0488

5. L-glutamate:NAD+ oxidoreductase (transaminating), EC 1.4.1.14
   NAD + 2 L-Glutamate => NADH + 2-Oxoglutarate + L-Glutamine + H+  (cytosol)

6. L-Glutamine amidohydrolase, EC 3.5.1.2, 3.5.1.38, 6.3.5.4
   H2O + L-Glutamine => NH3 + L-Glutamate  (cytosol)
   Genes: FN1397

7. L-Alanine:2-oxoglutarate aminotransferase, EC 2.6.1.2
   Pyruvate + L-Glutamate => 2-Oxoglutarate + L-Alanine  (cytosol)

8. 4-Aminobutanoate:2-oxoglutarate aminotransferase, EC 2.6.1.19
   L-Glutamate + 4-Oxobutanoate => 2-Oxoglutarate + GABA  (cytosol)

9. L-Aspartate:ammonia ligase (AMP-forming), EC 6.3.1.1, 6.3.5.4
   ATP + NH3 + L-Aspartate => PPi + AMP + 2 H+ + L-Asparagine  (cytosol)
   Genes: FN0776

10. L-Aspartate ammonia-lyase, EC 3.5.1.38, 4.3.1.1
   L-Aspartate => NH3 + Fumarate  (cytosol)

11. L-Citrulline:L-aspartate ligase (AMP-forming), EC 6.3.4.5
   ATP + L-Aspartate + Citrulline => PPi + AMP + 2 H+ + L-Argininosuccinate  (cytosol)

12. 2-(Nomega-L-arginino)succinate arginine-lyase (fumarate-forming), EC 4.3.2.1
   L-Argininosuccinate => L-Arginine + Fumarate  (cytosol)